Phenylalanine metabolism in an organism or community that the file does not name
Subsystem of M_xanthus_V4_efflux_P_Yeast (BondonMickael/M_xanthus-E_coli-Predation), a genome-scale metabolic model of an organism or community that the file does not name. It holds 7 reactions and 28 genes.
The model file names no subsystems; reactions are grouped by the subsystem or pathway that their identifiers have in BiGG, VMH, KEGG or MetaCyc, so a group may be only a fragment of its pathway.

reaction | equation | compartment | EC | gene rule | PMID
rxn01843_c: 2-phenylacetamide amidohydrolase | H2O + H+ + 2-Phenylacetamide ⇌ NH3 + PACT | cytosol | 3.5.1.4 | MXAN_2064 | -
rxn00171_c: acetaldehyde:NAD+ oxidoreductase (CoA-acetylating) | Acetaldehyde + CoA + NAD ⇌ Acetyl-CoA + H+ + NADH | cytosol | 1.2.1.10 | MXAN_0456 and MXAN_7323 and MXAN_5629 and MXAN_2314 and MXAN_6791 and MXAN_2282 and MXAN_4266 and MXAN_2881 | -
rxn01315_c: L-Phenylalanine,tetrahydrobiopterin:oxygen oxidoreductase (4-hydroxylating) [c] | O2 + L-Phenylalanine + Tetrahydrobiopterin → Dihydrobiopterin + H2O + L-Tyrosine | cytosol | 1.14.16.1 | MXAN_5127 | -
rxn04750_c: (S)-3-hydroxyacyl-CoA:NAD+ oxidoreductase | (3S)-3-Hydroxyadipyl-CoA + NAD ⇌ H+ + NADH + 3-Oxoadipyl-CoA | cytosol | 1.1.1.157, 1.1.1.35 | MXAN_5371 and MXAN_5136 and MXAN_3800 and MXAN_6987 | -
rxn04601_c: 3-(3-hydroxyphenyl)propanoate,NADH:oxygen oxidoreductase (2-hydroxylating) [c] | Dihydro-3-coumaric acid + H+ + NADH + O2 → 2,3-Dihydroxyphenylpropanoate + H2O + NAD | cytosol | 1.14.13.127 | MXAN_3533 and MXAN_1594 and MXAN_7320 | -
rxn00493_c: L-Phenylalanine:2-oxoglutarate aminotransferase | 2-Oxoglutarate + L-Phenylalanine ⇌ L-Glutamate + Phenylpyruvate | cytosol | 2.6.1.5, 2.6.1.1, 2.6.1.9, 2.6.1.58, 2.6.1.57 | (MXAN_3386 and MXAN_1407 and MXAN_1123 and MXAN_1746 and MXAN_0556 and MXAN_1600 and MXAN_0531 and MXAN_3751) or (MXAN_4038 and MXAN_4228) | -
rxn00999_c: Phenylpyruvate:oxygen oxidoreductase (hydroxylating,decarboxylating) | O2 + Phenylpyruvate → 2-Hydroxyphenylacetate + CO2 | cytosol | 1.13.11.27 | MXAN_2786 | -